Cardiolipin Biosynthesis CL(11:0/11:0/18:0/i-21:0) (SMP0182621)

Organism: Homo sapiens
Category: Metabolite Pathway / Metabolic

Description
Cardiolipin (CL) is an important component of the inner mitochondrial membrane where it constitutes about 20% of the total lipid composition. It is essential for the optimal function of numerous enzymes that are involved in mitochondrial energy metabolism (Wikipedia). Cardiolipin biosynthesis occurs mainly in the mitochondria, but there also exists an alternative synthesis route for CDP-diacylglycerol that takes place in the endoplasmic reticulum. This second route may supplement this pathway. All membrane-localized enzymes are coloured dark green in the image. First, dihydroxyacetone phosphate (or glycerone phosphate) from glycolysis is used by the cytosolic enzyme glycerol-3-phosphate dehydrogenase [NAD(+)] to synthesize sn-glycerol 3-phosphate. Second, the mitochondrial outer membrane enzyme glycerol-3-phosphate acyltransferase esterifies an acyl-group to the sn-1 position of sn-glycerol 3-phosphate to form 1-acyl-sn-glycerol 3-phosphate (lysophosphatidic acid or LPA). Third, the enzyme 1-acyl-sn-glycerol-3-phosphate acyltransferase converts LPA into phosphatidic acid (PA or 1,2-diacyl-sn-glycerol 3-phosphate) by esterifying an acyl-group to the sn-2 position of the glycerol backbone. PA is then transferred to the inner mitochondrial membrane to continue cardiolipin synthesis. Fourth, magnesium-dependent phosphatidate cytidylyltransferase catalyzes the conversion of PA into CDP-diacylglycerol. Fifth, CDP-diacylglycerol--glycerol-3-phosphate 3-phosphatidyltransferase synthesizes phosphatidylglycerophosphate (PGP). Sixth, phosphatidylglycerophosphatase and protein-tyrosine phosphatase dephosphorylates PGP to form phosphatidylglycerol (PG). Last, cardiolipin synthase catalyzes the synthesis of cardiolipin by transferring a phosphatidyl group from a second CDP-diacylglycerol to PG. It requires a divalent metal cation cofactor.

References
PMID 16678169, PMID 21173190, PMID 22409430, PMID 18238778, PMID 16460752, PMID 24549054, PMID 7772607, PMID 14702039, PMID 17974005